One subsystem of blankName (QuantitativeBiology/ai-hackathon-humangem), a genome-scale metabolic model of Homo sapiens: 13 reactions and 9 genes.

1. MAR03522, EC 1.3.8.7, 1.3.8.8
   4(R),8-dimethyl-nonanoyl-CoA + FAD → 4(R),8-dimethyl-trans-2-nonenoyl-CoA + FADH2  (mitochondria)
   Genes: ACADL or ACADM
   Evidence: PMID 10407780, 9819701, 9469587, 10407780, 9819701, 9469587

2. MAR03523, EC 4.2.1.17
   4(R),8-dimethyl-trans-2-nonenoyl-CoA + H2O → 3(S)-hydroxy-4(R),8-dimethyl-nonanoyl-CoA  (mitochondria)
   Genes: HADHA or ECHS1
   Evidence: PMID 10407780, 9819701, 9469587, 10407780, 9819701, 9469587

3. MAR03524, EC 1.1.1.35, 1.1.1.211
   3(S)-hydroxy-4(R),8-dimethyl-nonanoyl-CoA + NAD+ → 3-oxo-4(R),8-dimethyl-nonanoyl-CoA + H+ + NADH  (mitochondria)
   Genes: HSD17B10 and HADHA and HADH
   Evidence: PMID 10407780, 9819701, 9469587, 10407780, 9819701, 9469587

4. MAR03525, EC 2.3.1.16, 1.1.1.211
   3-oxo-4(R),8-dimethyl-nonanoyl-CoA + CoA → 2(R),6-dimethyl-heptanoyl-CoA + acetyl-CoA  (mitochondria)
   Genes: HADHA and HADHB and ACAA2
   Evidence: PMID 10407780, 9819701, 9469587, 10407780, 9819701, 9469587

5. MAR03526, EC 5.1.99.4
   2(R),6-dimethyl-heptanoyl-CoA → 2(S),6-dimethyl-heptanoyl-CoA  (mitochondria)
   Genes: AMACR
   Evidence: PMID 10407780, 9819701, 9469587, 10407780, 9819701, 9469587

6. MAR03527, EC 1.3.8.7, 1.3.8.8
   2(S),6-dimethyl-heptanoyl-CoA + FAD → 2,6-dimethyl-trans-2-heptenoyl-CoA + FADH2  (mitochondria)
   Genes: ACADL or ACADM
   Evidence: PMID 10407780, 9819701, 9469587, 9819701, 9469587, 10407780

7. MAR03528, EC 4.2.1.17
   2,6-dimethyl-trans-2-heptenoyl-CoA + H2O → 3(S)-hydroxy-2(S),6-dimethyl-heptanoyl-CoA  (mitochondria)
   Genes: HADHA or ECHS1
   Evidence: PMID 9469587, 10407780, 9819701, 9469587, 10407780, 9819701

8. MAR03529, EC 1.1.1.35, 1.1.1.211
   3(S)-hydroxy-2(S),6-dimethyl-heptanoyl-CoA + NAD+ → 3-oxo-(2S)-methylisocapryloyl-CoA + H+ + NADH  (mitochondria)
   Genes: HSD17B10 and HADHA and HADH
   Evidence: PMID 10407780, 9819701, 9469587, 10407780, 9819701, 9469587

9. MAR03530, EC 2.3.1.16, 1.1.1.211
   3-oxo-(2S)-methylisocapryloyl-CoA + CoA → 4-methyl-pentanoyl-CoA + propanoyl-CoA  (mitochondria)
   Genes: HADHA and HADHB and ACAA2
   Evidence: PMID 10407780, 9819701, 9469587, 10407780, 9819701, 9469587

10. MAR03531, EC 1.3.8.7, 1.3.8.8
   4-methyl-pentanoyl-CoA + FAD → 4-methyl-trans-2-pentenoyl-CoA + FADH2  (mitochondria)
   Genes: ACADL or ACADM
   Evidence: PMID 9469587, 9819701, 9819701, 10407780, 10407780, 9469587

11. MAR03532, EC 4.2.1.17
   4-methyl-trans-2-pentenoyl-CoA + H2O → 3(S)-hydroxy-4-methyl-pentanoyl-CoA  (mitochondria)
   Genes: ECHS1
   Evidence: PMID 10407780, 9819701, 9469587, 10407780, 9819701, 9469587

12. MAR03533, EC 1.1.1.35, 1.1.1.211
   3(S)-hydroxy-4-methyl-pentanoyl-CoA + NAD+ → 3-oxo-4-methyl-pentanoyl-CoA + H+ + NADH  (mitochondria)
   Genes: HSD17B10 and HADHA and HADH
   Evidence: PMID 10407780, 9819701, 9469587, 10407780, 9819701, 9469587

13. MAR03534, EC 2.3.1.16, 1.1.1.211
   3-oxo-4-methyl-pentanoyl-CoA + CoA → acetyl-CoA + isobutyryl-CoA  (mitochondria)
   Genes: HADHA and HADHB and ACAA2
   Evidence: PMID 10407780, 9819701, 9469587, 10407780, 9819701, 9469587

Genes: ACADL, ACADM, HADHA, ECHS1, HSD17B10, HADH, HADHB, ACAA2, AMACR

Subsystem: Beta oxidation of branched-chain fatty acids (mitochondrial)